D-Arginine and D-ornithine metabolism in Maricaulis maris (strain MCS10)
Subsystem of Path2Models BMID000000141864, a genome-scale metabolic model of Maricaulis maris (strain MCS10). It holds 3 reactions and 1 gene.
The model assigns no subsystems; reactions are grouped by the KEGG pathway of their KEGG reaction, so a group may be only a fragment of its pathway. Arrows are two-way because the pipeline did not curate directions.

1. D-Arginine:2-oxoglutarate aminotransferase (MNXR15203_i), EC 2.6.1.21
   D-argininium(1+) + a 2-oxocarboxylate <=> 5-guanidino-2-oxopentanoate + a D-amino acid  (intracellular)
   Genes: Mmar10_1447

2. D-Ornithine:2-oxoglutarate aminotransferase (MNXR15056_i), EC 2.6.1.21
   D-ornithinium(1+) + a 2-oxocarboxylate <=> 5-amino-2-oxopentanoic acid zwitterion + a D-amino acid  (intracellular)
   Genes: Mmar10_1447

3. D-Ornithine:oxygen oxidoreductase (deaminating) (MNXR1771_i), EC 1.4.3.3
   NH4(+) + 5-amino-2-oxopentanoic acid zwitterion + hydrogen peroxide <=> D-ornithinium(1+) + H2O + dioxygen  (intracellular)
   Genes: Mmar10_1447